Cardiolipin Biosynthesis CL(13:0/i-13:0/i-16:0/25:0) (SMP0271697)

Organism: Mus musculus
Category: Metabolite Pathway / Metabolic

Summary:
Cardiolipin (CL) is an important component of the inner mitochondrial membrane where it constitutes about 20% of the total lipid composition. It is essential for the optimal function of numerous enzymes that are involved in mitochondrial energy metabolism (Wikipedia). Cardiolipin biosynthesis occurs mainly in the mitochondria, but there also exists an alternative synthesis route for CDP-diacylglycerol that takes place in the endoplasmic reticulum. This second route may supplement this pathway. All membrane-localized enzymes are coloured dark green in the image. First, dihydroxyacetone phosphate (or glycerone phosphate) from glycolysis is used by the cytosolic enzyme glycerol-3-phosphate dehydrogenase [NAD(+)] to synthesize sn-glycerol 3-phosphate. Second, the mitochondrial outer membrane enzyme glycerol-3-phosphate acyltransferase esterifies an acyl-group to the sn-1 position of sn-glycerol 3-phosphate to form 1-acyl-sn-glycerol 3-phosphate (lysophosphatidic acid or LPA). Third, the enzyme 1-acyl-sn-glycerol-3-phosphate acyltransferase converts LPA into phosphatidic acid (PA or 1,2-diacyl-sn-glycerol 3-phosphate) by esterifying an acyl-group to the sn-2 position of the glycerol backbone. PA is then transferred to the inner mitochondrial membrane to continue cardiolipin synthesis. Fourth, magnesium-dependent phosphatidate cytidylyltransferase catalyzes the conversion of PA into CDP-diacylglycerol. Fifth, CDP-diacylglycerol--glycerol-3-phosphate 3-phosphatidyltransferase synthesizes phosphatidylglycerophosphate (PGP). Sixth, phosphatidylglycerophosphatase and protein-tyrosine phosphatase dephosphorylates PGP to form phosphatidylglycerol (PG). Last, cardiolipin synthase catalyzes the synthesis of cardiolipin by transferring a phosphatidyl group from a second CDP-diacylglycerol to PG. It requires a divalent metal cation cofactor.

References:
PMID 3027100, PMID 3755721, PMID 3015943, PMID 1721057, PMID 16682971, PMID 16141072